One subsystem of myb71 (jotech/gapseq), a genome-scale metabolic model of an organism or community that the file does not name: 4 reactions and 1 gene.

reaction | equation | compartment | EC | gene rule | PMID
alpha-ribazole 5-phosphate phosphatase | H2O + alpha-Ribazole 5'-phosphate => Phosphate + alpha-Ribazole | cytosol | 3.1.3.73 | - | -
Adenosylcobalamin 5'-phosphate synthase | alpha-Ribazole + Adenosylcobinamide-GDP <=> H+ + GMP + Calomide | cytosol | 2.7.8.26 | MYb71_1_1079 | -
adenosylcobinamide-GDP ribazoletransferase | Adenosylcobinamide-GDP + N1-(5-Phospho-alpha-D-ribosyl)-5-hydroxybenzimidazole => H+ + GMP + Coalpha-[alpha-(5-hydroxybenzimidazolyl)]-Cobeta-adenosylcobamide 5'-phosphate | cytosol | 2.7.8.26 | MYb71_1_1079 | -
adenosylcobalamin/?-ribazole phosphatase | H2O + Coalpha-[alpha-(5-hydroxybenzimidazolyl)]-Cobeta-adenosylcobamide 5'-phosphate => Phosphate + Coalpha-[alpha-(5-hydroxybenzimidazolyl)]-Cobeta-adenosylcobamide | cytosol | 3.1.3.73 | - | -

Subsystem: 4-methylphenyl adenosylcobamide biosynthesis from adenosylcobinamide-GDP